A KEGG organism pathway
Organism: Caldanaerobacter subterraneus subsp. tengcongensis (Prokaryotes > Bacteria > Clostridia > Caldanaerobacter) (part 1 of 2)
The steps and any description are KEGG's general ones. This genome's genes are matched to them by orthology.

## Reaction sequence 1
1. Pyruvate <=> (S)-2-Acetolactate. (S)-2-Acetolactate + CO2 <=> 2 Pyruvate (R00226, EC 2.2.1.6). Catalysed by acetolactate synthase I/II/III large subunit: IlvB (TTE0021); acetolactate synthase I/III small subunit: IlvH (TTE0014).
2. (S)-2-Acetolactate <=> 3-Hydroxy-3-methyl-2-oxobutanoic acid (R05071, EC 1.1.1.86). Catalysed by ketol-acid reductoisomerase: IlvC (TTE0015).
3. 3-Hydroxy-3-methyl-2-oxobutanoic acid <=> (R)-2,3-Dihydroxy-3-methylbutanoate. (R)-2,3-Dihydroxy-3-methylbutanoate + NADP+ <=> 3-Hydroxy-3-methyl-2-oxobutanoic acid + NADPH + H+ (R04440, EC 1.1.1.86). Catalysed by ketol-acid reductoisomerase: IlvC.
* Alternative to steps 2-3: (S)-2-Acetolactate => (R)-2,3-Dihydroxy-3-methylbutanoate. (R)-2,3-Dihydroxy-3-methylbutanoate + NADP+ <=> (S)-2-Acetolactate + NADPH + H+ (R04439, EC 1.1.1.86). Catalysed by ketol-acid reductoisomerase: IlvC.
4. (R)-2,3-Dihydroxy-3-methylbutanoate <=> 3-Methyl-2-oxobutanoic acid. (R)-2,3-Dihydroxy-3-methylbutanoate <=> 3-Methyl-2-oxobutanoic acid + H2O (R04441, EC 4.2.1.9). Catalysed by dihydroxy-acid dehydratase: IlvD (TTE0020).
5. 3-Methyl-2-oxobutanoic acid <=> L-Valine. L-Valine + 2-Oxoglutarate <=> 3-Methyl-2-oxobutanoic acid + L-Glutamate (R01214, EC 2.6.1.42). Catalysed by branched-chain amino acid aminotransferase: IlvE (TTE0933).
6. New starting compound: 2-Oxobutanoate <=> (S)-2-Aceto-2-hydroxybutanoate. Pyruvate + 2-Oxobutanoate <=> (S)-2-Aceto-2-hydroxybutanoate + CO2 (R08648, EC 2.2.1.6). Catalysed by acetolactate synthase I/II/III large subunit: IlvB; acetolactate synthase I/III small subunit: IlvH.
7. (S)-2-Aceto-2-hydroxybutanoate <=> (R)-3-Hydroxy-3-methyl-2-oxopentanoate (R05069, EC 1.1.1.86). Catalysed by ketol-acid reductoisomerase: IlvC.
8. (R)-3-Hydroxy-3-methyl-2-oxopentanoate <=> (R)-2,3-Dihydroxy-3-methylpentanoate. (R)-2,3-Dihydroxy-3-methylpentanoate + NADP+ <=> (R)-3-Hydroxy-3-methyl-2-oxopentanoate + NADPH + H+ (R05068, EC 1.1.1.86). Catalysed by ketol-acid reductoisomerase: IlvC.
9. (R)-2,3-Dihydroxy-3-methylpentanoate <=> (S)-3-Methyl-2-oxopentanoic acid. (R)-2,3-Dihydroxy-3-methylpentanoate <=> (S)-3-Methyl-2-oxopentanoic acid + H2O (R05070, EC 4.2.1.9). Catalysed by dihydroxy-acid dehydratase: IlvD.
10. (S)-3-Methyl-2-oxopentanoic acid <=> L-Isoleucine. L-Isoleucine + 2-Oxoglutarate <=> (S)-3-Methyl-2-oxopentanoic acid + L-Glutamate (R02199, EC 2.6.1.42). Catalysed by branched-chain amino acid aminotransferase: IlvE.

## Reaction sequence 2
1. 5-Phospho-alpha-D-ribose 1-diphosphate <=> 1-(5-Phospho-D-ribosyl)-ATP. 1-(5-Phospho-D-ribosyl)-ATP + Diphosphate <=> ATP + 5-Phospho-alpha-D-ribose 1-diphosphate (R01071, EC 2.4.2.17). Catalysed by ATP phosphoribosyltransferase: HisG (TTE2139); ATP phosphoribosyltransferase regulatory subunit: HisS2 (TTE2140).
2. 1-(5-Phospho-D-ribosyl)-ATP <=> Phosphoribosyl-AMP. 1-(5-Phospho-D-ribosyl)-ATP + H2O <=> Phosphoribosyl-AMP + Diphosphate (R04035, EC 3.6.1.31). Catalysed by phosphoribosyl-AMP cyclohydrolase / phosphoribosyl-ATP pyrophosphohydrolase: HisI (TTE2132).
3. Phosphoribosyl-AMP <=> 5-(5-Phospho-D-ribosylaminoformimino)-1-(5-phosphoribosyl)-imidazole-4-carboxamide. Phosphoribosyl-AMP + H2O <=> 5-(5-Phospho-D-ribosylaminoformimino)-1-(5-phosphoribosyl)-imidazole-4-carboxamide (R04037, EC 3.5.4.19). Catalysed by phosphoribosyl-AMP cyclohydrolase / phosphoribosyl-ATP pyrophosphohydrolase: HisI.
4. 5-(5-Phospho-D-ribosylaminoformimino)-1-(5-phosphoribosyl)-imidazole-4-carboxamide <=> N-(5'-Phospho-D-1'-ribulosylformimino)-5-amino-1-(5''-phospho-D-ribosyl)-4-imidazolecarboxamide (R04640, EC 5.3.1.16). Catalysed by phosphoribosylformimino-5-aminoimidazole carboxamide ribotide isomerase: HisA (TTE2134).
5. N-(5'-Phospho-D-1'-ribulosylformimino)-5-amino-1-(5''-phospho-D-ribosyl)-4-imidazolecarboxamide <=> D-erythro-1-(Imidazol-4-yl)glycerol 3-phosphate. N-(5'-Phospho-D-1'-ribulosylformimino)-5-amino-1-(5''-phospho-D-ribosyl)-4-imidazolecarboxamide + L-Glutamine <=> D-erythro-1-(Imidazol-4-yl)glycerol 3-phosphate + 1-(5'-Phosphoribosyl)-5-amino-4-imidazolecarboxamide + L-Glutamate (R04558, EC 4.3.2.10). Catalysed by imidazole glycerol-phosphate synthase subunit HisF: HisF (TTE2133); imidazole glycerol-phosphate synthase subunit HisH: HisH (TTE2135).
6. D-erythro-1-(Imidazol-4-yl)glycerol 3-phosphate <=> 3-(Imidazol-4-yl)-2-oxopropyl phosphate. D-erythro-1-(Imidazol-4-yl)glycerol 3-phosphate <=> 3-(Imidazol-4-yl)-2-oxopropyl phosphate + H2O (R03457, EC 4.2.1.19). Catalysed by imidazoleglycerol-phosphate dehydratase: HisB (TTE2136).
7. 3-(Imidazol-4-yl)-2-oxopropyl phosphate <=> L-Histidinol phosphate. L-Histidinol phosphate + 2-Oxoglutarate <=> 3-(Imidazol-4-yl)-2-oxopropyl phosphate + L-Glutamate (R03243, EC 2.6.1.9). Catalysed by histidinol-phosphate aminotransferase: HisC2 (TTE2137).
8. L-Histidinol phosphate <=> L-Histidinol. L-Histidinol phosphate + H2O <=> L-Histidinol + Orthophosphate (R03013, EC 3.1.3.15). Catalysed by histidinol-phosphatase (PHP family): His2.2 (TTE2610).
9. L-Histidinol <=> L-Histidinal. L-Histidinol + NAD+ <=> L-Histidinal + NADH + H+ (R03012, EC 1.1.1.23). Catalysed by histidinol dehydrogenase: HisD (TTE2138).
10. L-Histidinal <=> L-Histidine. L-Histidinal + H2O + NAD+ <=> L-Histidine + NADH + H+ (R01163, EC 1.1.1.23). Catalysed by histidinol dehydrogenase: HisD.

## Reaction sequence 3
1. Phosphoenolpyruvate + D-Erythrose 4-phosphate <=> 2-Dehydro-3-deoxy-D-arabino-heptonate 7-phosphate. Phosphoenolpyruvate + D-Erythrose 4-phosphate + H2O <=> 2-Dehydro-3-deoxy-D-arabino-heptonate 7-phosphate + Orthophosphate (R01826, EC 2.5.1.54). Catalysed by 3-deoxy-7-phosphoheptulonate synthase: AroA (TTE1013), AroA3 (TTE1576).
2. 2-Dehydro-3-deoxy-D-arabino-heptonate 7-phosphate <=> 3-Dehydroquinate. 2-Dehydro-3-deoxy-D-arabino-heptonate 7-phosphate <=> 3-Dehydroquinate + Orthophosphate (R03083, EC 4.2.3.4). Catalysed by 3-dehydroquinate synthase: AroB (TTE1011).
3. 3-Dehydroquinate <=> 3-Dehydroshikimate. 3-Dehydroquinate <=> 3-Dehydroshikimate + H2O (R03084, EC 4.2.1.10). Catalysed by 3-dehydroquinate dehydratase II: AroQ (TTE1279).
4. 3-Dehydroshikimate <=> Shikimate. Shikimate + NADP+ <=> 3-Dehydroshikimate + NADPH + H+ (R02413, EC 1.1.1.25). Catalysed by shikimate dehydrogenase: AroE (TTE1261).
5. Shikimate <=> Shikimate 3-phosphate. ATP + Shikimate <=> ADP + Shikimate 3-phosphate (R02412, EC 2.7.1.71). Catalysed by shikimate kinase: AroK (TTE1275).
6. Shikimate 3-phosphate <=> 5-O-(1-Carboxyvinyl)-3-phosphoshikimate. Phosphoenolpyruvate + Shikimate 3-phosphate <=> Orthophosphate + 5-O-(1-Carboxyvinyl)-3-phosphoshikimate (R03460, EC 2.5.1.19). Catalysed by 3-phosphoshikimate 1-carboxyvinyltransferase: AroA2 (TTE1015).
7. 5-O-(1-Carboxyvinyl)-3-phosphoshikimate <=> Chorismate. 5-O-(1-Carboxyvinyl)-3-phosphoshikimate <=> Chorismate + Orthophosphate (R01714, EC 4.2.3.5). Catalysed by chorismate synthase: AroC (TTE1711).

## Reaction sequence 4
1. Chorismate <=> Anthranilate. Chorismate + Ammonia <=> Anthranilate + Pyruvate + H2O (R00985, EC 4.1.3.27). Catalysed by anthranilate synthase component I: TrpE (TTE1583); anthranilate synthase component II: PabA (TTE1582). Alternatively: Chorismate + L-Glutamine <=> Anthranilate + Pyruvate + L-Glutamate (R00986, EC 4.1.3.27). Catalysed by anthranilate synthase component I: TrpE; anthranilate synthase component II: PabA.
2. Anthranilate <=> N-(5-Phospho-D-ribosyl)anthranilate. N-(5-Phospho-D-ribosyl)anthranilate + Diphosphate <=> Anthranilate + 5-Phospho-alpha-D-ribose 1-diphosphate (R01073, EC 2.4.2.18). Catalysed by anthranilate phosphoribosyltransferase: TrpD (TTE1581).
3. N-(5-Phospho-D-ribosyl)anthranilate <=> 1-(2-Carboxyphenylamino)-1-deoxy-D-ribulose 5-phosphate (R03509, EC 5.3.1.24). Catalysed by phosphoribosylanthranilate isomerase: TrpF (TTE1579).
4. 1-(2-Carboxyphenylamino)-1-deoxy-D-ribulose 5-phosphate <=> Indoleglycerol phosphate. 1-(2-Carboxyphenylamino)-1-deoxy-D-ribulose 5-phosphate <=> Indoleglycerol phosphate + CO2 + H2O (R03508, EC 4.1.1.48). Catalysed by indole-3-glycerol phosphate synthase: TrpC (TTE1580).
5. Indoleglycerol phosphate <=> L-Tryptophan. L-Serine + Indoleglycerol phosphate <=> L-Tryptophan + D-Glyceraldehyde 3-phosphate + H2O (R02722, EC 4.2.1.20). Catalysed by tryptophan synthase alpha chain: TrpA (TTE1577); tryptophan synthase beta chain: TrpB (TTE1578).

## Reaction sequence 5
1. L-Aspartate <=> 4-Phospho-L-aspartate. ATP + L-Aspartate <=> ADP + 4-Phospho-L-aspartate (R00480, EC 2.7.2.4). Catalysed by aspartate kinase: LysC (TTE1382).
2. 4-Phospho-L-aspartate <=> L-Aspartate 4-semialdehyde. L-Aspartate 4-semialdehyde + Orthophosphate + NADP+ <=> 4-Phospho-L-aspartate + NADPH + H+ (R02291, EC 1.2.1.11). Catalysed by aspartate-semialdehyde dehydrogenase: Asd (TTE0833).
3. L-Aspartate 4-semialdehyde <=> L-Homoserine. L-Homoserine + NAD+ <=> L-Aspartate 4-semialdehyde + NADH + H+ (R01773, EC 1.1.1.3). Catalysed by homoserine dehydrogenase: ThrA (TTE2152), ThrA2 (TTE2620). Alternatively: L-Homoserine + NADP+ <=> L-Aspartate 4-semialdehyde + NADPH + H+ (R01775, EC 1.1.1.3). Catalysed by homoserine dehydrogenase: ThrA, ThrA2.
4. L-Homoserine <=> O-Phospho-L-homoserine. ATP + L-Homoserine <=> ADP + O-Phospho-L-homoserine (R01771, EC 2.7.1.39). Catalysed by homoserine kinase: ThrB (TTE2618).
5. O-Phospho-L-homoserine <=> L-Threonine. O-Phospho-L-homoserine + H2O <=> L-Threonine + Orthophosphate (R01466, EC 4.2.3.1). Catalysed by threonine synthase: ThrC2 (TTE2619).

## Reaction sequence 6
1. 3-Methyl-2-oxobutanoic acid + Acetyl-CoA <=> alpha-Isopropylmalate. alpha-Isopropylmalate + CoA <=> Acetyl-CoA + 3-Methyl-2-oxobutanoic acid + H2O (R01213, EC 2.3.3.13). Catalysed by 2-isopropylmalate synthase: LeuA (TTE0016).
2. alpha-Isopropylmalate <=> (2R,3S)-3-Isopropylmalate. alpha-Isopropylmalate <=> 2-Isopropylmaleate + H2O (R03968, EC 4.2.1.33). Catalysed by 3-isopropylmalate/(R)-2-methylmalate dehydratase large subunit: LeuC (TTE0017); 3-isopropylmalate/(R)-2-methylmalate dehydratase small subunit: LeuD (TTE0018). Then: (2R,3S)-3-Isopropylmalate <=> 2-Isopropylmaleate + H2O (R04001, EC 4.2.1.33). Catalysed by 3-isopropylmalate/(R)-2-methylmalate dehydratase large subunit: LeuC; 3-isopropylmalate/(R)-2-methylmalate dehydratase small subunit: LeuD.
3. (2R,3S)-3-Isopropylmalate => 4-Methyl-2-oxopentanoate. (2R,3S)-3-Isopropylmalate + NAD+ <=> (2S)-2-Isopropyl-3-oxosuccinate + NADH + H+ (R04426, EC 1.1.1.85). Catalysed by 3-isopropylmalate dehydrogenase: LeuB (TTE0019). Then: 4-Methyl-2-oxopentanoate + CO2 <=> (2S)-2-Isopropyl-3-oxosuccinate (R01652). Non-enzymatic.

## Reaction sequence 7
1. L-Serine <=> O-Acetyl-L-serine. L-Serine + Acetyl-CoA <=> O-Acetyl-L-serine + CoA (R00586, EC 2.3.1.30). Catalysed by serine O-acetyltransferase: CysE (TTE2316).
2. O-Acetyl-L-serine + Hydrogen sulfide <=> L-Cysteine. O-Acetyl-L-serine + Hydrogen sulfide <=> L-Cysteine + Acetate (R00897, EC 2.5.1.47). Catalysed by cysteine synthase: CysK (TTE1134), CysK2 (TTE2478).

## Reaction sequence 8 (genes listed for only part of it)
1. D-Glyceraldehyde 3-phosphate + Pyruvate <=> 1-Deoxy-D-xylulose 5-phosphate. Pyruvate + D-Glyceraldehyde 3-phosphate <=> 1-Deoxy-D-xylulose 5-phosphate + CO2 (R05636, EC 2.2.1.7). Catalysed by 1-deoxy-D-xylulose-5-phosphate synthase: Dxs (TTE1298).
2. 1-Deoxy-D-xylulose 5-phosphate <=> 2-C-Methyl-D-erythritol 4-phosphate. 2-C-Methyl-D-erythritol 4-phosphate + NADP+ <=> 1-Deoxy-D-xylulose 5-phosphate + NADPH + H+ (R05688, EC 1.1.1.267). Catalysed by 1-deoxy-D-xylulose-5-phosphate reductoisomerase: Dxr (TTE1402).
3. 2-C-Methyl-D-erythritol 4-phosphate <=> 4-(Cytidine 5'-diphospho)-2-C-methyl-D-erythritol. 2-C-Methyl-D-erythritol 4-phosphate + CTP <=> 4-(Cytidine 5'-diphospho)-2-C-methyl-D-erythritol + Diphosphate (R05633, EC 2.7.7.60). Catalysed by 2-C-methyl-D-erythritol 4-phosphate cytidylyltransferase: IspD (TTE2322).
4. 4-(Cytidine 5'-diphospho)-2-C-methyl-D-erythritol <=> 2-Phospho-4-(cytidine 5'-diphospho)-2-C-methyl-D-erythritol. 4-(Cytidine 5'-diphospho)-2-C-methyl-D-erythritol + ATP <=> 2-Phospho-4-(cytidine 5'-diphospho)-2-C-methyl-D-erythritol + ADP (R05634, EC 2.7.1.148). Catalysed by 4-diphosphocytidyl-2-C-methyl-D-erythritol kinase: IspE (TTE2559).
5. 2-Phospho-4-(cytidine 5'-diphospho)-2-C-methyl-D-erythritol <=> 2-C-Methyl-D-erythritol 2,4-cyclodiphosphate. 2-Phospho-4-(cytidine 5'-diphospho)-2-C-methyl-D-erythritol <=> 2-C-Methyl-D-erythritol 2,4-cyclodiphosphate + CMP (R05637, EC 4.6.1.12). Catalysed by 2-C-methyl-D-erythritol 2,4-cyclodiphosphate synthase: IspF (TTE2320).
6. 2-C-Methyl-D-erythritol 2,4-cyclodiphosphate <=> 1-Hydroxy-2-methyl-2-butenyl 4-diphosphate. 2-C-Methyl-D-erythritol 2,4-cyclodiphosphate + 2 Reduced ferredoxin <=> 1-Hydroxy-2-methyl-2-butenyl 4-diphosphate + H2O + 2 Oxidized ferredoxin (R08689, EC 1.17.7.1). Catalysed by (E)-4-hydroxy-3-methylbut-2-enyl-diphosphate synthase: GcpE (TTE1400). Alternatively: 1-Hydroxy-2-methyl-2-butenyl 4-diphosphate + H2O + Oxidized flavodoxin <=> 2-C-Methyl-D-erythritol 2,4-cyclodiphosphate + Reduced flavodoxin (R10859, EC 1.17.7.3). Catalysed by (E)-4-hydroxy-3-methylbut-2-enyl-diphosphate synthase: GcpE.
7. 1-Hydroxy-2-methyl-2-butenyl 4-diphosphate <=> Isopentenyl diphosphate. 1-Hydroxy-2-methyl-2-butenyl 4-diphosphate + 2 Reduced ferredoxin + 2 H+ <=> Isopentenyl diphosphate + 2 Oxidized ferredoxin + H2O (R05884, EC 1.17.7.4). Catalysed by 4-hydroxy-3-methylbut-2-en-1-yl diphosphate reductase: LytB (TTE1352).
8. Isopentenyl diphosphate <=> Dimethylallyl diphosphate. Reaction R01123. No gene is listed for this step.

## Reaction sequence 9 (genes listed for only part of it)
1. L-Aspartate <=> 4-Phospho-L-aspartate. Reaction R00480 (LysC), as in step 1 of reaction sequence 5.
2. 4-Phospho-L-aspartate <=> L-Aspartate 4-semialdehyde. Reaction R02291 (Asd), as in step 2 of reaction sequence 5.
3. L-Aspartate 4-semialdehyde <=> (2S,4S)-4-Hydroxy-2,3,4,5-tetrahydrodipicolinate. L-Aspartate 4-semialdehyde + Pyruvate <=> (2S,4S)-4-Hydroxy-2,3,4,5-tetrahydrodipicolinate + H2O (R10147, EC 4.3.3.7). Catalysed by 4-hydroxy-tetrahydrodipicolinate synthase: DapA (TTE0832).
4. (2S,4S)-4-Hydroxy-2,3,4,5-tetrahydrodipicolinate <=> 2,3,4,5-Tetrahydrodipicolinate. 2,3,4,5-Tetrahydrodipicolinate + NAD+ + H2O <=> (2S,4S)-4-Hydroxy-2,3,4,5-tetrahydrodipicolinate + NADH + H+ (R04198, EC 1.17.1.8). Catalysed by 4-hydroxy-tetrahydrodipicolinate reductase: DapB (TTE0831). Alternatively: 2,3,4,5-Tetrahydrodipicolinate + NADP+ + H2O <=> (2S,4S)-4-Hydroxy-2,3,4,5-tetrahydrodipicolinate + NADPH + H+ (R04199, EC 1.17.1.8). Catalysed by 4-hydroxy-tetrahydrodipicolinate reductase: DapB.
5. 2,3,4,5-Tetrahydrodipicolinate <=> LL-2,6-Diaminoheptanedioate. Reaction R07613. No gene is listed for this step.
6. LL-2,6-Diaminoheptanedioate <=> meso-2,6-Diaminoheptanedioate (R02735, EC 5.1.1.7). Catalysed by diaminopimelate epimerase: DapF (TTE1514).
7. meso-2,6-Diaminoheptanedioate <=> L-Lysine. meso-2,6-Diaminoheptanedioate <=> L-Lysine + CO2 (R00451, EC 4.1.1.20). Catalysed by diaminopimelate decarboxylase: LysA (TTE0210), LysA2 (TTE1981).

## Reaction sequence 10 (genes listed for only part of it)
1. Ammonia <=> L-Glutamine. ATP + L-Glutamate + Ammonia <=> ADP + Orthophosphate + L-Glutamine (R00253, EC 6.3.1.2). Catalysed by glutamine synthetase: GlnA (TTE0821).
2. L-Glutamine <=> Carbamoyl phosphate. 2 ATP + L-Glutamine + HCO3- + H2O <=> 2 ADP + Orthophosphate + L-Glutamate + Carbamoyl phosphate (R00575, EC 6.3.5.5). Catalysed by carbamoyl-phosphate synthase large subunit: CarB (TTE0816); carbamoyl-phosphate synthase small subunit: CarA (TTE0815).
3. Carbamoyl phosphate <=> L-Citrulline. Carbamoyl phosphate + L-Ornithine <=> Orthophosphate + L-Citrulline (R01398, EC 2.1.3.3). Catalysed by ornithine carbamoyltransferase: ArgF (TTE0532).
4. L-Citrulline <=> N-(L-Arginino)succinate. ATP + L-Citrulline + L-Aspartate <=> AMP + Diphosphate + N-(L-Arginino)succinate (R01954, EC 6.3.4.5). Catalysed by argininosuccinate synthase: ArgG (TTE2494).
5. N-(L-Arginino)succinate <=> L-Arginine. N-(L-Arginino)succinate <=> Fumarate + L-Arginine (R01086, EC 4.3.2.1). Catalysed by argininosuccinate lyase: ArgH (TTE2493).
6. L-Arginine <=> CO2 + Ammonia. Reaction R13308. No gene is listed for this step.

## Reaction sequence 11
1. Chorismate <=> Prephenate (R01715, EC 5.4.99.5). Catalysed by chorismate mutase: TTE1349; chorismate mutase: TTE2621.
2. Prephenate <=> Phenylpyruvate. Prephenate <=> Phenylpyruvate + H2O + CO2 (R01373, EC 4.2.1.51). Catalysed by prephenate dehydratase: PheA (TTE1012).
3. Phenylpyruvate <=> L-Phenylalanine. L-Phenylalanine + 2-Oxoglutarate <=> Phenylpyruvate + L-Glutamate (R00694, EC 2.6.1.1, 2.6.1.9). Catalysed by aspartate aminotransferase: AvtA2 (TTE1206), AvtA3 (TTE1368); histidinol-phosphate aminotransferase: HisC2.

## Reaction sequence 12
1. Dimethylallyl diphosphate + Isopentenyl diphosphate <=> Geranyl diphosphate. Dimethylallyl diphosphate + Isopentenyl diphosphate <=> Diphosphate + Geranyl diphosphate (R01658, EC 2.5.1.1). Catalysed by geranylgeranyl diphosphate synthase, type II: IspA (TTE1296).
2. Geranyl diphosphate + Isopentenyl diphosphate <=> trans,trans-Farnesyl diphosphate. Geranyl diphosphate + Isopentenyl diphosphate <=> Diphosphate + trans,trans-Farnesyl diphosphate (R02003, EC 2.5.1.10). Catalysed by geranylgeranyl diphosphate synthase, type II: IspA.
3. trans,trans-Farnesyl diphosphate + Isopentenyl diphosphate <=> Geranylgeranyl diphosphate. trans,trans-Farnesyl diphosphate + Isopentenyl diphosphate <=> Diphosphate + Geranylgeranyl diphosphate (R02061, EC 2.5.1.29). Catalysed by geranylgeranyl diphosphate synthase, type II: IspA.

## Further reactions
* Acetyl-CoA <=> Acetoacetyl-CoA. 2 Acetyl-CoA <=> CoA + Acetoacetyl-CoA (R00238, EC 2.3.1.9). Catalysed by acetyl-CoA C-acetyltransferase: PaaJ (TTE0549).
* L-Glutamate <=> L-Glutamyl-tRNA(Glu). tRNA(Glu) + L-Glutamate + ATP <=> L-Glutamyl-tRNA(Glu) + Diphosphate + AMP (R05578, EC 6.1.1.17). Catalysed by glutamyl-tRNA synthetase: GlnS (TTE0929).
* Glycine <=> L-Serine. 5,10-Methylenetetrahydrofolate + Glycine + H2O <=> Tetrahydrofolate + L-Serine (R00945, EC 2.1.2.1). Catalysed by glycine hydroxymethyltransferase: GlyA (TTE2130).
* Hydroxypyruvate <=> D-Glycerate. D-Glycerate + NAD+ <=> Hydroxypyruvate + NADH + H+ (R01388, EC 1.1.1.26). Catalysed by glyoxylate reductase: LdhA2 (TTE1946).
* Glycine <=> Ammonia. Glycine + Tetrahydrofolate + NAD+ <=> 5,10-Methylenetetrahydrofolate + Ammonia + CO2 + NADH + H+ (R01221, EC 1.4.1.27). Catalysed by glycine cleavage system P protein (glycine dehydrogenase) subunit 1: GcvP2 (TTE0294); glycine cleavage system P protein (glycine dehydrogenase) subunit 2: GcvP (TTE0293); dihydrolipoyl dehydrogenase: Lpd (TTE0088), Lpd2 (TTE1674); glycine cleavage system T protein (aminomethyltransferase): GcvT (TTE0296); glycine cleavage system H protein: GcvH (TTE0089), GcvH2 (TTE0295).
* Riboflavin <=> FMN. ATP + Riboflavin <=> ADP + FMN (R00549, EC 2.7.1.26). Catalysed by riboflavin kinase / FMN adenylyltransferase: RibF (TTE1389).
* FMN <=> FAD. ATP + FMN <=> Diphosphate + FAD (R00161, EC 2.7.7.2). Catalysed by riboflavin kinase / FMN adenylyltransferase: RibF.
* 1,4-Dihydroxy-2-naphthoate + all-trans-Polyprenyl diphosphate <=> Demethylmenaquinol. all-trans-Polyprenyl diphosphate + 1,4-Dihydroxy-2-naphthoate <=> Demethylmenaquinol + Diphosphate + CO2 (R10757, EC 2.5.1.74). Catalysed by 1,4-dihydroxy-2-naphthoate polyprenyltransferase: MenA (TTE2481).
* D-Fructose 6-phosphate <=> D-Mannose 6-phosphate. D-Mannose 6-phosphate <=> D-Fructose 6-phosphate (R00772, EC 5.3.1.8). Catalysed by mannose-6-phosphate isomerase: ManA (TTE1751).
* D-Mannose 6-phosphate <=> D-Mannose 1-phosphate (R01818, EC 5.4.2.8). Catalysed by phosphomannomutase: CpsG3 (TTE2704); phosphomannomutase / phosphoglucomutase: CpsG (TTE0731); mannose-1-phosphate guanylyltransferase / phosphomannomutase: Gcd1.2 (TTE2013).
* D-Mannose 1-phosphate <=> GDP-mannose. GTP + D-Mannose 1-phosphate <=> Diphosphate + GDP-mannose (R00885, EC 2.7.7.13). Catalysed by mannose-1-phosphate guanylyltransferase: Gcd1 (TTE0065); mannose-1-phosphate guanylyltransferase / phosphomannomutase: Gcd1.2.
* Anthraniloyl-CoA <=> 2-Methylquinolin-4-ol. Anthraniloyl-CoA + 2 Malonyl-CoA <=> 2-Methylquinolin-4-ol + 3 CO2 + 3 CoA (R12049, EC 2.3.1.-). Catalysed by acyl carrier protein: AcpP (TTE1471).
* Indoleglycerol phosphate <=> Indole. Indoleglycerol phosphate <=> Indole + D-Glyceraldehyde 3-phosphate (R02340, EC 4.2.1.20). Catalysed by tryptophan synthase alpha chain: TrpA; tryptophan synthase beta chain: TrpB.
* L-Methionine <=> S-Adenosyl-L-methionine. Orthophosphate + Diphosphate + S-Adenosyl-L-methionine <=> ATP + L-Methionine + H2O (R00177, EC 2.5.1.6). Catalysed by S-adenosylmethionine synthetase: MetK (TTE0488).
* Citrate <=> cis-Aconitate. Citrate <=> cis-Aconitate + H2O (R01325, EC 4.2.1.3). Catalysed by aconitate hydratase: AcnA (TTE0473).
* cis-Aconitate <=> Isocitrate. Isocitrate <=> cis-Aconitate + H2O (R01900, EC 4.2.1.3). Catalysed by aconitate hydratase: AcnA.
* L-Arogenate <=> L-Phenylalanine. L-Arogenate <=> L-Phenylalanine + H2O + CO2 (R00691, EC 4.2.1.51). Catalysed by prephenate dehydratase: PheA.
* trans,trans-Farnesyl diphosphate <=> di-trans,poly-cis-Undecaprenyl diphosphate. trans,trans-Farnesyl diphosphate + 8 Isopentenyl diphosphate <=> di-trans,poly-cis-Undecaprenyl diphosphate + 8 Diphosphate (R06447, EC 2.5.1.31). Catalysed by undecaprenyl diphosphate synthase: UppS (TTE1404).
* Acyl-carrier protein + Malonyl-CoA <=> Malonyl-[acyl-carrier protein]. Malonyl-CoA + Acyl-carrier protein <=> CoA + Malonyl-[acyl-carrier protein] (R01626, EC 2.3.1.39). Catalysed by [acyl-carrier-protein] S-malonyltransferase: FabD (TTE1473).
* cis-beta-D-Glucosyl-2-hydroxycinnamate <=> cis-2-Hydroxycinnamate. cis-beta-D-Glucosyl-2-hydroxycinnamate + H2O <=> cis-2-Hydroxycinnamate + D-Glucose (R04998, EC 3.2.1.21). Catalysed by beta-glucosidase: BglB2 (TTE0358).
* Malonyl-CoA <=> Dodecanoyl-[acyl-carrier protein]. Malonyl-CoA + Acetyl-CoA <=> Dodecanoyl-[acyl-carrier protein] (R11671). Catalysed by 3-oxoacyl-[acyl-carrier protein] reductase: FabG (TTE0051), FabG3 (TTE1472), FabG5 (TTE2234), FabG6 (TTE2709); [acyl-carrier-protein] S-malonyltransferase: FabD.
* L-Aspartate <=> Oxaloacetate. L-Aspartate + 2-Oxoglutarate <=> Oxaloacetate + L-Glutamate (R00355, EC 2.6.1.1). Catalysed by aspartate aminotransferase: AvtA2, AvtA3.
* Oxaloacetate <=> Phosphoenolpyruvate. ATP + Oxaloacetate <=> ADP + Phosphoenolpyruvate + CO2 (R00341, EC 4.1.1.49). Catalysed by phosphoenolpyruvate carboxykinase (ATP): PckA (TTE1783).
* Phosphoenolpyruvate + Glycerone <=> Pyruvate + Glycerone phosphate (R01012, EC 2.7.1.121). Catalysed by phosphoenolpyruvate---glycerone phosphotransferase subunit DhaK: Dak1.2 (TTE1997).
* Pyruvate <=> Phosphoenolpyruvate. ATP + Pyruvate + H2O <=> AMP + Phosphoenolpyruvate + Orthophosphate (R00199, EC 2.7.9.2). Catalysed by pyruvate, water dikinase: PpsA (TTE0164).
* Pyruvate <=> Phosphoenolpyruvate. ATP + Pyruvate <=> ADP + Phosphoenolpyruvate (R00200, EC 2.7.1.40). Catalysed by pyruvate kinase: PykF (TTE1815).
* Pyruvate <=> Acetyl-CoA. Pyruvate + CoA + NAD+ <=> Acetyl-CoA + CO2 + NADH + H+ (R00209, EC 1.2.1.104). Catalysed by dihydrolipoyl dehydrogenase: Lpd, Lpd2; pyruvate dehydrogenase E2 component (dihydrolipoyllysine-residue acetyltransferase): AceF (TTE0188), AceF2 (TTE0690), AceF3 (TTE1668).
* Pyruvate <=> Acetyl-CoA. 2 Reduced ferredoxin + Acetyl-CoA + CO2 + 2 H+ <=> 2 Oxidized ferredoxin + Pyruvate + CoA (R01196, EC 1.2.7.1, 1.2.7.11). Catalysed by 2-oxoglutarate/2-oxoacid ferredoxin oxidoreductase subunit alpha: PorA2 (TTE0961), PorA3 (TTE1209), PorA4 (TTE1340), PorA6 (TTE2198); 2-oxoglutarate/2-oxoacid ferredoxin oxidoreductase subunit beta: PorB (TTE0960), PorB2 (TTE1210), PorB3 (TTE1341); pyruvate-ferredoxin/flavodoxin oxidoreductase: PorA (TTE0445).
* L-Tyrosine <=> 3-(4-Hydroxyphenyl)pyruvate. L-Tyrosine + 2-Oxoglutarate <=> 3-(4-Hydroxyphenyl)pyruvate + L-Glutamate (R00734, EC 2.6.1.1, 2.6.1.9). Catalysed by aspartate aminotransferase: AvtA2, AvtA3; histidinol-phosphate aminotransferase: HisC2.

Name of this pathway: Biosynthesis of secondary metabolites - Caldanaerobacter subterraneus subsp. tengcongensis
KEGG pathway tte01110
Class: Pathway map
